Nicotinate and nicotinamide metabolism in Bacteroides thetaiotaomicron
Subsystem of 818.0 (lanl/friendlyNets), a genome-scale metabolic model of Bacteroides thetaiotaomicron. It holds 15 reactions and 16 genes.
The model file names no subsystems; reactions are grouped by the subsystem or pathway that their identifiers have in BiGG, VMH, KEGG or MetaCyc, so a group may be only a fragment of its pathway.

reaction | equation | compartment | EC | gene rule | PMID
NAD+ phosphohydrolase | H2O + NAD -> AMP + 2 H+ + Nicotinamide ribonucleotide | cytosol | 3.6.1.22, 3.6.1.9 | nudC [WP_011107851.1] | -
Nicotinamide ribonucleotide phosphohydrolase | Nicotinamide ribonucleotide + H2O -> N-Ribosylnicotinamide + Phosphate | cytosol | 3.1.3.5 | FE838_RS01715 [WP_048694979.1] or WP_048695455.1 or WP_055229993.1 or WP_008760918.1 | -
N-Ribosylnicotinamide:orthophosphate ribosyltransferase | Phosphate + N-Ribosylnicotinamide <-> Nicotinamide + H+ + Ribose 1-phosphate | cytosol | 2.4.2.1 | WP_008760313.1 or WP_055229687.1 or WP_055229687.1 | -
Nicotinate D-ribonucleoside:orthophosphate ribosyltransferase | Phosphate + Nicotinate D-ribonucleoside <-> H+ + Niacin + Ribose 1-phosphate | cytosol | 2.4.2.1 | WP_008760313.1 or WP_055229687.1 | -
nicotinic acid mononucleotide pyrophosphorylase | Niacin + H2O + ATP + PRPP -> ADP + Phosphate + PPi + H+ + Nicotinate ribonucleotide | cytosol | 2.4.2.11, 6.3.4.21 | WP_016269635.1 | -
Nicotinate D-ribonucleotide phosphohydrolase | Nicotinate ribonucleotide + H2O -> Nicotinate D-ribonucleoside + Phosphate | cytosol | 3.1.3.5 | FE838_RS01715 [WP_048694979.1] or WP_048695455.1 or WP_055229993.1 or WP_008763100.1 or WP_008760918.1 | -
Nicotinamide-D-ribonucleotide amidohydrolase | H2O + Nicotinamide ribonucleotide <-> NH3 + Nicotinate ribonucleotide | cytosol | 3.5.1.42 | FE838_RS18085 [WP_048693669.1] | -
ATP:nicotinamide-nucleotide adenylyltransferase | ATP + Nicotinate ribonucleotide <-> Deamido-NAD + PPi | cytosol | 2.7.7.1, 2.7.7.18 | nadD [WP_008761100.1] | -
deamido-NAD+:ammonia ligase (AMP-forming) | ATP + NH3 + Deamido-NAD -> NAD + PPi + AMP + 2 H+ | cytosol | 6.3.1.5, 6.3.5.1 | WP_048692575.1 | -
Nicotinate D-ribonucleotide:diphosphate phosphoribosyltransferase | PPi + Nicotinate ribonucleotide <-> PRPP + Niacin | cytosol | 2.4.2.11 | WP_016269635.1 | -
Nicotinate-nucleotide:pyrophosphate phosphoribosyltransferase (carboxylating) | H+ + PRPP + Quinolinate -> CO2 + PPi + Nicotinate ribonucleotide | cytosol | 2.4.2.19 | WP_055221186.1 | -
ATP:nicotinamide-nucleotide adenylyltransferase | ATP + Nicotinamide ribonucleotide -> NAD + PPi | cytosol | 2.7.7.1, 2.7.7.18 | nadD [WP_008761100.1] | -
ATP:NAD+ 2'-phosphotransferase | ATP + NAD -> NADP + ADP + H+ | cytosol | 2.7.1.23 | FE838_RS09080 [WP_008760837.1] | -
L-aspartate:oxygen oxidoreductase | O2 + L-Aspartate -> H2O2 + H+ + Iminoaspartate | cytosol | 1.4.3.16 | nadB [WP_011108697.1] | -
glycerone phosphate:iminosuccinate alkyltransferase (cyclizing) | Glycerone-phosphate + Iminoaspartate -> Quinolinate + 2 H2O + Phosphate | cytosol | 2.5.1.72 | WP_055230156.1 | -

Genes: WP_055230156.1, FE838_RS01715, WP_048695455.1, WP_055229993.1, WP_008763100.1, WP_008760918.1, FE838_RS18085, WP_055221186.1, nadD, WP_008760313.1, WP_055229687.1, WP_016269635.1, nudC, FE838_RS09080, nadB, WP_048692575.1